Galactose metabolism in Streptococcus sp. HSISS1
Subsystem of 1316410.3 (emmamglass/PATHGENN), a genome-scale metabolic model of Streptococcus sp. HSISS1. It holds 13 reactions and 12 genes.
The model file names no subsystems; reactions are grouped by the subsystem or pathway that their identifiers have in BiGG, VMH, KEGG or MetaCyc, so a group may be only a fragment of its pathway.
The model names genes by KEGG entries, such as ssah:HSISS4_01237. These are probably homologs, not this organism's own genes.

reaction | equation | compartment | EC | gene rule | PMID
Lactose galactohydrolase | beta-Lactose + H2O <-> beta D-Galactose + ALPHA-D-GLUCOSE | cytosol | 3.2.1.108 | ssah:HSISS4_01237 | -
Sucrose Alpha-Glucohydrolase | H2O + Sucrose <-> D-Fructose + ALPHA-D-GLUCOSE | cytosol | 3.2.1.10, 3.2.1.20, 3.2.1.26 | cbe:Cbei_0735 or ssah:HSISS4_01642 | -
Stachyose Fructohydrolase | Stachyose + H2O <-> Manninotriose + D-Fructose | cytosol | 3.2.1.26 | ssah:HSISS4_01642 | -
Raffinose Fructohydrolase | Melitose + H2O <-> Melibiose + D-Fructose | cytosol | 3.2.1.26 | ssah:HSISS4_01642 | -
ATP:D-galactose 1-phosphotransferase | ATP + Galactose <-> D-Galactose 1-phosphate + ADP + H+ | cytosol | 2.7.1.6 | ssr:SALIVB_0716 | -
UDPglucose:alpha-D-galactose-1-phosphate uridylyltransferase | UDP-glucose + D-Galactose 1-phosphate <-> UDP-galactose + Glucose-1-phosphate | cytosol | 2.7.7.12 | vao:FA707_01720 or ssah:HSISS4_01241 | -
UDP-D-galactopyranose furanomutase | UDP-galactose <-> UDP-D-galacto-1,4-furanose | cytosol | 5.4.99.9 | ssah:HSISS4_00890 | -
4-epimerase | UDP-glucose <-> UDP-galactose | cytosol | 5.1.3.2 | stj:SALIVA_1402 or strs:SSAL8618_04880 or mtu:Rv0806c | -
CTP:D-Tagatose 6-phosphate 1-phosphotransferase | D-Tagatose 6-phosphate + CTP <-> D-Tagatose 1,6-biphosphate + H+ + CDP | cytosol | 2.7.1.11 | stj:SALIVA_0891 | -
ITP:D-Tagatose 6-phosphate 1-phosphotransferase | ITP + D-Tagatose 6-phosphate <-> H+ + IDP + D-Tagatose 1,6-biphosphate | cytosol | 2.7.1.11 | stj:SALIVA_0891 | -
UTP:D-Tagatose 6-phosphate 1-phosphotransferase | UTP + D-Tagatose 6-phosphate <-> UDP + H+ + D-Tagatose 1,6-biphosphate | cytosol | 2.7.1.11 | stj:SALIVA_0891 | -
ATP:D-tagatose-6-phosphate 1-phosphotransferase | ATP + D-Tagatose 6-phosphate <-> ADP + H+ + D-Tagatose 1,6-biphosphate | cytosol | 2.7.1.11, 2.7.1.144, 2.7.1.56 | stj:SALIVA_0891 | -
D-Tagatose 1,6-Bisphosphate D-Glyceraldehyde-3-Phosphate-Lyase (Glycerone-Phosphate-Forming) | D-Tagatose 1,6-biphosphate <-> Glycerone-phosphate + Glyceraldehyde3-phosphate | cytosol | 4.1.2.40 | sus:Acid_1436 | -